A KEGG organism pathway
Organism: Methylacidiphilum kamchatkense (Prokaryotes > Bacteria > Verrucomicrobiota > Methylacidiphilum)
Genes are placed on KEGG's reference pathway by orthology. The organism may not use every step.

Reaction sequence 1:
(1) Pyruvate => (S)-2-Acetolactate. (S)-2-Acetolactate + CO2 <=> 2 Pyruvate (R00226, EC 2.2.1.6). Catalysed by acetolactate synthase I/II/III large subunit: kam1_114; acetolactate synthase I/III small subunit: ilvH (kam1_1770).
(2) (S)-2-Acetolactate <=> 3-Hydroxy-3-methyl-2-oxobutanoic acid (R05071, EC 1.1.1.86). Catalysed by ketol-acid reductoisomerase: kam1_1769.
(3) 3-Hydroxy-3-methyl-2-oxobutanoic acid => (R)-2,3-Dihydroxy-3-methylbutanoate. (R)-2,3-Dihydroxy-3-methylbutanoate + NADP+ <=> 3-Hydroxy-3-methyl-2-oxobutanoic acid + NADPH + H+ (R04440, EC 1.1.1.86). Catalysed by ketol-acid reductoisomerase: kam1_1769.
* Alternative to steps 2-3: (S)-2-Acetolactate => (R)-2,3-Dihydroxy-3-methylbutanoate. (R)-2,3-Dihydroxy-3-methylbutanoate + NADP+ <=> (S)-2-Acetolactate + NADPH + H+ (R04439, EC 1.1.1.86). Catalysed by ketol-acid reductoisomerase: kam1_1769.
(4) (R)-2,3-Dihydroxy-3-methylbutanoate => 3-Methyl-2-oxobutanoic acid. (R)-2,3-Dihydroxy-3-methylbutanoate <=> 3-Methyl-2-oxobutanoic acid + H2O (R04441, EC 4.2.1.9). Catalysed by dihydroxy-acid dehydratase: kam1_2054.
(5) 3-Methyl-2-oxobutanoic acid <=> L-Valine. L-Valine + 2-Oxoglutarate <=> 3-Methyl-2-oxobutanoic acid + L-Glutamate (R01214, EC 2.6.1.42). Catalysed by branched-chain amino acid aminotransferase: kam1_1944.
(6) New starting compound: 2-Oxobutanoate => (S)-2-Aceto-2-hydroxybutanoate. Pyruvate + 2-Oxobutanoate <=> (S)-2-Aceto-2-hydroxybutanoate + CO2 (R08648, EC 2.2.1.6). Catalysed by acetolactate synthase I/II/III large subunit: kam1_114; acetolactate synthase I/III small subunit: ilvH.
(7) (S)-2-Aceto-2-hydroxybutanoate <=> (R)-3-Hydroxy-3-methyl-2-oxopentanoate (R05069, EC 1.1.1.86). Catalysed by ketol-acid reductoisomerase: kam1_1769.
(8) (R)-3-Hydroxy-3-methyl-2-oxopentanoate => (R)-2,3-Dihydroxy-3-methylpentanoate. (R)-2,3-Dihydroxy-3-methylpentanoate + NADP+ <=> (R)-3-Hydroxy-3-methyl-2-oxopentanoate + NADPH + H+ (R05068, EC 1.1.1.86). Catalysed by ketol-acid reductoisomerase: kam1_1769.
(9) (R)-2,3-Dihydroxy-3-methylpentanoate => (S)-3-Methyl-2-oxopentanoic acid. (R)-2,3-Dihydroxy-3-methylpentanoate <=> (S)-3-Methyl-2-oxopentanoic acid + H2O (R05070, EC 4.2.1.9). Catalysed by dihydroxy-acid dehydratase: kam1_2054.
(10) (S)-3-Methyl-2-oxopentanoic acid <=> L-Isoleucine. L-Isoleucine + 2-Oxoglutarate <=> (S)-3-Methyl-2-oxopentanoic acid + L-Glutamate (R02199, EC 2.6.1.42). Catalysed by branched-chain amino acid aminotransferase: kam1_1944.

Reaction sequence 2:
(1) Oxaloacetate + Acetyl-CoA => Citrate. Citrate + CoA <=> Acetyl-CoA + H2O + Oxaloacetate (R00351, EC 2.3.3.5). Catalysed by 2-methylcitrate synthase: kam1_1841.
(2) Citrate => Isocitrate. Citrate <=> cis-Aconitate + H2O (R01325, EC 4.2.1.3). Catalysed by aconitate hydratase: kam1_1044. Then: Isocitrate <=> cis-Aconitate + H2O (R01900, EC 4.2.1.3). Catalysed by aconitate hydratase: kam1_1044. Alternatively: Citrate <=> Isocitrate (R01324, EC 4.2.1.3). Catalysed by aconitate hydratase: kam1_1044.
(3) Isocitrate => 2-Oxoglutarate. Isocitrate + NADP+ <=> Oxalosuccinate + NADPH + H+ (R01899, EC 1.1.1.42). Catalysed by isocitrate dehydrogenase: kam1_968. Then: Oxalosuccinate <=> 2-Oxoglutarate + CO2 (R00268, EC 1.1.1.42). Catalysed by isocitrate dehydrogenase: kam1_968. Alternatively: Isocitrate + NADP+ <=> 2-Oxoglutarate + CO2 + NADPH + H+ (R00267, EC 1.1.1.42). Catalysed by isocitrate dehydrogenase: kam1_968.

Reaction sequence 3:
(1) L-Glutamate => N-Acetyl-L-glutamate. Acetyl-CoA + L-Glutamate <=> CoA + N-Acetyl-L-glutamate (R00259, EC 2.3.1.1). Catalysed by glutamate N-acetyltransferase / amino-acid N-acetyltransferase: kam1_119; amino-acid N-acetyltransferase: kam1_1868.
(2) N-Acetyl-L-glutamate => N-Acetyl-L-glutamate 5-phosphate. ATP + N-Acetyl-L-glutamate <=> ADP + N-Acetyl-L-glutamate 5-phosphate (R02649, EC 2.7.2.8). Catalysed by acetylglutamate kinase: kam1_120.
(3) N-Acetyl-L-glutamate 5-phosphate => N-Acetyl-L-glutamate 5-semialdehyde. N-Acetyl-L-glutamate 5-semialdehyde + Orthophosphate + NADP+ <=> N-Acetyl-L-glutamate 5-phosphate + NADPH + H+ (R03443, EC 1.2.1.38). Catalysed by N-acetyl-gamma-glutamyl-phosphate reductase: kam1_118.
(4) N-Acetyl-L-glutamate 5-semialdehyde => N-Acetylornithine. N-Acetylornithine + 2-Oxoglutarate <=> N-Acetyl-L-glutamate 5-semialdehyde + L-Glutamate (R02283, EC 2.6.1.11). Catalysed by acetylornithine/N-succinyldiaminopimelate aminotransferase: kam1_122.
(5) N-Acetylornithine => L-Ornithine. N-Acetylornithine + L-Glutamate <=> L-Ornithine + N-Acetyl-L-glutamate (R02282, EC 2.3.1.35). Catalysed by glutamate N-acetyltransferase / amino-acid N-acetyltransferase: kam1_119.

Reaction sequence 4:
(1) 3-Methyl-2-oxobutanoic acid + Acetyl-CoA => alpha-Isopropylmalate. alpha-Isopropylmalate + CoA <=> Acetyl-CoA + 3-Methyl-2-oxobutanoic acid + H2O (R01213, EC 2.3.3.13). Catalysed by 2-isopropylmalate synthase: kam1_1768, kam1_336.
(2) alpha-Isopropylmalate => (2R,3S)-3-Isopropylmalate. alpha-Isopropylmalate <=> 2-Isopropylmaleate + H2O (R03968, EC 4.2.1.33). Catalysed by 3-isopropylmalate/(R)-2-methylmalate dehydratase large subunit: kam1_1563; 3-isopropylmalate/(R)-2-methylmalate dehydratase small subunit: kam1_1610. Then: (2R,3S)-3-Isopropylmalate <=> 2-Isopropylmaleate + H2O (R04001, EC 4.2.1.33). Catalysed by 3-isopropylmalate/(R)-2-methylmalate dehydratase large subunit: kam1_1563; 3-isopropylmalate/(R)-2-methylmalate dehydratase small subunit: kam1_1610.
(3) (2R,3S)-3-Isopropylmalate => 4-Methyl-2-oxopentanoate. (2R,3S)-3-Isopropylmalate + NAD+ <=> (2S)-2-Isopropyl-3-oxosuccinate + NADH + H+ (R04426, EC 1.1.1.85). Catalysed by 3-isopropylmalate dehydrogenase: kam1_1611. Then: 4-Methyl-2-oxopentanoate + CO2 <=> (2S)-2-Isopropyl-3-oxosuccinate (R01652). Non-enzymatic.

Reaction sequence 5:
(1) Pyruvate + Thiamin diphosphate => 2-(alpha-Hydroxyethyl)thiamine diphosphate. Pyruvate + Thiamin diphosphate <=> 2-(alpha-Hydroxyethyl)thiamine diphosphate + CO2 (R00014, EC 1.2.4.1, 2.2.1.6). Catalysed by pyruvate dehydrogenase E1 component subunit alpha: kam1_1024; pyruvate dehydrogenase E1 component subunit beta: kam1_1023; acetolactate synthase I/II/III large subunit: kam1_114; acetolactate synthase I/III small subunit: ilvH.
(2) 2-(alpha-Hydroxyethyl)thiamine diphosphate + Enzyme N6-(lipoyl)lysine <=> [Dihydrolipoyllysine-residue acetyltransferase] S-acetyldihydrolipoyllysine + Thiamin diphosphate (R03270, EC 1.2.4.1). Catalysed by pyruvate dehydrogenase E1 component subunit alpha: kam1_1024; pyruvate dehydrogenase E1 component subunit beta: kam1_1023.
(3) [Dihydrolipoyllysine-residue acetyltransferase] S-acetyldihydrolipoyllysine => Acetyl-CoA + Enzyme N6-(dihydrolipoyl)lysine. Acetyl-CoA + Enzyme N6-(dihydrolipoyl)lysine <=> CoA + [Dihydrolipoyllysine-residue acetyltransferase] S-acetyldihydrolipoyllysine (R02569, EC 2.3.1.12). Catalysed by pyruvate dehydrogenase E2 component (dihydrolipoyllysine-residue acetyltransferase): kam1_1021.
* Alternative to steps 1-3: Pyruvate => Acetyl-CoA. Pyruvate + CoA + NAD+ <=> Acetyl-CoA + CO2 + NADH + H+ (R00209, EC 1.2.1.104). Catalysed by pyruvate dehydrogenase E1 component subunit alpha: kam1_1024; pyruvate dehydrogenase E1 component subunit beta: kam1_1023; dihydrolipoyl dehydrogenase: kam1_1020, kam1_1193, kam1_70; pyruvate dehydrogenase E2 component (dihydrolipoyllysine-residue acetyltransferase): kam1_1021. Alternatively: 2 Reduced ferredoxin + Acetyl-CoA + CO2 + 2 H+ <=> 2 Oxidized ferredoxin + Pyruvate + CoA (R01196, EC 1.2.7.1). Catalysed by pyruvate-ferredoxin/flavodoxin oxidoreductase: kam1_2090. Alternatively: Pyruvate + CoA + Oxidized flavodoxin <=> Acetyl-CoA + CO2 + Reduced flavodoxin (R10866, EC 1.2.8.1). Catalysed by pyruvate-ferredoxin/flavodoxin oxidoreductase: kam1_2090.
(4) Enzyme N6-(dihydrolipoyl)lysine => Enzyme N6-(lipoyl)lysine. Enzyme N6-(dihydrolipoyl)lysine + NAD+ <=> Enzyme N6-(lipoyl)lysine + NADH + H+ (R07618, EC 1.8.1.4). Catalysed by dihydrolipoyl dehydrogenase: kam1_1020, kam1_1193, kam1_70.

Reaction sequence 6 (genes listed for only part of it):
(1) Pyruvate => (R)-2-Methylmalate. Reaction R07399. No gene is listed for this step.
(2) (R)-2-Methylmalate => 2-Methylmaleate. (R)-2-Methylmalate <=> 2-Methylmaleate + H2O (R03896, EC 4.2.1.35). Catalysed by 3-isopropylmalate/(R)-2-methylmalate dehydratase large subunit: kam1_1563; 3-isopropylmalate/(R)-2-methylmalate dehydratase small subunit: kam1_1610.
(3) 2-Methylmaleate => D-erythro-3-Methylmalate. 2-Methylmaleate + H2O <=> D-erythro-3-Methylmalate (R03898, EC 4.2.1.35). Catalysed by 3-isopropylmalate/(R)-2-methylmalate dehydratase large subunit: kam1_1563; 3-isopropylmalate/(R)-2-methylmalate dehydratase small subunit: kam1_1610.
(4) D-erythro-3-Methylmalate => 2-Oxobutanoate. 2-Oxobutanoate + CO2 + NADH + H+ <=> D-erythro-3-Methylmalate + NAD+ (R00994, EC 1.1.1.85). Catalysed by 3-isopropylmalate dehydrogenase: kam1_1611.

Further reactions:
* L-Aspartate => 4-Phospho-L-aspartate. ATP + L-Aspartate <=> ADP + 4-Phospho-L-aspartate (R00480, EC 2.7.2.4). Catalysed by aspartate kinase: kam1_226.
* 4-Phospho-L-aspartate => L-Aspartate 4-semialdehyde. L-Aspartate 4-semialdehyde + Orthophosphate + NADP+ <=> 4-Phospho-L-aspartate + NADPH + H+ (R02291, EC 1.2.1.11). Catalysed by aspartate-semialdehyde dehydrogenase: kam1_1475.
* Links 2-Oxoglutarate + L-Phenylalanine and L-Glutamate + Phenylpyruvate. L-Phenylalanine + 2-Oxoglutarate <=> Phenylpyruvate + L-Glutamate (R00694, EC 2.6.1.1). Catalysed by aspartate aminotransferase: kam1_1387.
* Links 2-Oxoglutarate + L-Tyrosine and L-Glutamate + 3-(4-Hydroxyphenyl)pyruvate. L-Tyrosine + 2-Oxoglutarate <=> 3-(4-Hydroxyphenyl)pyruvate + L-Glutamate (R00734, EC 2.6.1.1). Catalysed by aspartate aminotransferase: kam1_1387.
* 2-Oxoglutarate => Succinyl-CoA. 2-Oxoglutarate + CoA + NAD+ <=> Succinyl-CoA + CO2 + NADH + H+ (R08549, EC 1.2.1.105). Catalysed by 2-oxoglutarate dehydrogenase E1 component: kam1_68; dihydrolipoyl dehydrogenase: kam1_1020, kam1_1193, kam1_70; 2-oxoglutarate dehydrogenase E2 component (dihydrolipoamide succinyltransferase): kam1_69.
* 2-Oxoadipate => Glutaryl-CoA. 2-Oxoadipate + CoA + NAD+ <=> Glutaryl-CoA + CO2 + NADH + H+ (R01933, EC 1.2.1.-). Catalysed by dihydrolipoyl dehydrogenase: kam1_1020, kam1_1193, kam1_70; 2-oxoglutarate dehydrogenase E2 component (dihydrolipoamide succinyltransferase): kam1_69.
* 3-Methyl-2-oxobutanoic acid => 2-Methylpropanoyl-CoA. 3-Methyl-2-oxobutanoic acid + CoA + NAD+ <=> 2-Methylpropanoyl-CoA + CO2 + NADH + H+ (R01210, EC 1.2.1.25). Catalysed by dihydrolipoyl dehydrogenase: kam1_1020, kam1_1193, kam1_70.
* 2-Oxobutanoate <=> (S)-2-Aminobutanoate. (S)-2-Aminobutanoate + 2-Oxoglutarate <=> 2-Oxobutanoate + L-Glutamate (R10991, EC 2.6.1.42). Catalysed by branched-chain amino acid aminotransferase: kam1_1944.
* (S)-3-Methyl-2-oxopentanoic acid => (S)-2-Methylbutanoyl-CoA. (S)-3-Methyl-2-oxopentanoic acid + CoA + NAD+ <=> (S)-2-Methylbutanoyl-CoA + CO2 + NADH + H+ (R03171, EC 1.2.1.25). Catalysed by dihydrolipoyl dehydrogenase: kam1_1020, kam1_1193, kam1_70.
* Oxaloacetate <=> L-Aspartate. L-Aspartate + 2-Oxoglutarate <=> Oxaloacetate + L-Glutamate (R00355, EC 2.6.1.1). Catalysed by aspartate aminotransferase: kam1_1387.
* alpha-Isopropylmalate => (2R,3S)-3-Isopropylmalate. (2R,3S)-3-Isopropylmalate <=> alpha-Isopropylmalate (R10170, EC 4.2.1.33). Catalysed by 3-isopropylmalate/(R)-2-methylmalate dehydratase large subunit: kam1_1563; 3-isopropylmalate/(R)-2-methylmalate dehydratase small subunit: kam1_1610.
* (2R,3S)-3-Isopropylmalate => 4-Methyl-2-oxopentanoate. (2R,3S)-3-Isopropylmalate + NAD+ <=> 4-Methyl-2-oxopentanoate + CO2 + NADH + H+ (R10052, EC 1.1.1.85). Catalysed by 3-isopropylmalate dehydrogenase: kam1_1611.
* 4-Methyl-2-oxopentanoate <=> L-Leucine. L-Leucine + 2-Oxoglutarate <=> 4-Methyl-2-oxopentanoate + L-Glutamate (R01090, EC 2.6.1.42). Catalysed by branched-chain amino acid aminotransferase: kam1_1944.
* 4-Methyl-2-oxopentanoate => 3-Methylbutanoyl-CoA. 4-Methyl-2-oxopentanoate + CoA + NAD+ <=> 3-Methylbutanoyl-CoA + CO2 + NADH + H+ (R01651, EC 1.2.1.25). Catalysed by dihydrolipoyl dehydrogenase: kam1_1020, kam1_1193, kam1_70.
* L-Alanine <=> Pyruvate. L-Alanine + Glyoxylate <=> Pyruvate + Glycine (R00369, EC 2.6.1.44). Catalysed by alanine-glyoxylate transaminase / serine-glyoxylate transaminase / serine-pyruvate transaminase: kam1_1344.
* 2-(2'-Methylthio)ethylmalic acid <=> 3-(2'-Methylthio)ethylmalic acid (R08620, EC 4.2.1.170). Catalysed by 3-isopropylmalate/(R)-2-methylmalate dehydratase large subunit: kam1_1563.
* Links 2-Oxo-5-methylthiopentanoic acid and Homomethionine. 2-Oxo-5-methylthiopentanoic acid + L-Amino acid <=> Homomethionine + 2-Oxo acid (R08622, EC 2.6.1.-). Catalysed by branched-chain amino acid aminotransferase: kam1_1944.
* 2-(3'-Methylthio)propylmalic acid <=> 3-(3'-Methylthio)propylmalic acid (R08624, EC 4.2.1.170). Catalysed by 3-isopropylmalate/(R)-2-methylmalate dehydratase large subunit: kam1_1563.
* Links 2-Oxo-6-methylthiohexanoic acid and Dihomomethionine. 2-Oxo-6-methylthiohexanoic acid + L-Amino acid <=> Dihomomethionine + 2-Oxo acid (R08626, EC 2.6.1.-). Catalysed by branched-chain amino acid aminotransferase: kam1_1944.
* 2-(4'-Methylthio)butylmalic acid <=> 3-(4'-Methylthio)butylmalic acid (R08628, EC 4.2.1.170). Catalysed by 3-isopropylmalate/(R)-2-methylmalate dehydratase large subunit: kam1_1563.
* 2-(5'-Methylthio)pentylmalic acid <=> 3-(5'-Methylthio)pentylmalic acid (R08634, EC 4.2.1.170). Catalysed by 3-isopropylmalate/(R)-2-methylmalate dehydratase large subunit: kam1_1563.
* 2-(6'-Methylthio)hexylmalic acid <=> 3-(6'-Methylthio)hexylmalic acid (R08641, EC 4.2.1.170). Catalysed by 3-isopropylmalate/(R)-2-methylmalate dehydratase large subunit: kam1_1563.
* 2-(7'-Methylthio)heptylmalic acid <=> 3-(7'-Methylthio)heptylmalic acid (R08645, EC 4.2.1.170). Catalysed by 3-isopropylmalate/(R)-2-methylmalate dehydratase large subunit: kam1_1563.

The pathway described above: 2-Oxocarboxylic acid metabolism - Methylacidiphilum kamchatkense
KEGG pathway mkc01210
Class: Pathway map

2-Oxocarboxylic acids, also called 2-oxo acids and alpha-keto acids, are the most elementary set of metabolites that includes pyruvate (2-oxopropanoate), 2-oxobutanoate, oxaloacetate (2-oxosuccinate) and 2-oxoglutarate. This diagram illustrates the architecture of chain extension and modification reaction modules for 2-oxocarboxylic acids. The chain extension module RM001 is a tricarboxylic pathway where acetyl-CoA derived carbon is used to extend the chain length by one. The chain modification modules RM002 (including RM032) and RM033, together with a reductive amination step (RC00006 or RC00036), generate basic and branched-chain amino acids, respectively. The modification module RM030 is used in the biosynthesis of glucosinolates, a class of plant secondary metabolites, for conversion to oxime followed by addition of thio-glucose moiety. Furthermore, the chain extension from 2-oxoadipate to 2-oxosuberate is followed by coenzyme B biosynthesis in methonogenic archaea.

Modules complete in this genome:
* Valine/isoleucine biosynthesis, pyruvate => valine / 2-oxobutanoate => isoleucine (M00019)
* Ornithine biosynthesis, glutamate => ornithine (M00028)
* Citrate cycle, first carbon oxidation, oxaloacetate => 2-oxoglutarate (M00010)
* Citrate cycle, second carbon oxidation, 2-oxoglutarate => oxaloacetate (M00011)
* Leucine biosynthesis, 2-oxoisovalerate => 2-oxoisocaproate (M00432)
* Pyruvate oxidation, pyruvate => acetyl-CoA (M00307)
